One subsystem of AGORA2 Streptococcus pneumoniae CDC3059 06, a genome-scale metabolic model of Streptococcus pneumoniae CDC3059 06, version 2.01: 10 reactions and 13 genes.

1. 6-phospho-beta-galactosidase, EC 3.2.1.85
   Water + Lactose 6-phosphate ⇌ 6-Phospho-D-galactose + D-glucose  (cytosol)

2. 6-phospho-beta-galactosidase, EC 3.2.1.85
   Water + Lactose 6-phosphate ⇌ 6-Phospho-D-galactose + beta D-glucose  (cytosol)
   Genes: SP305906_RS06450

3. galactose-6-phosphate isomerase, EC 5.3.1.26
   6-Phospho-D-galactose ⇌ D-Tagatose 6-phosphate  (cytosol)
   Genes: SP305906_RS06485 or SP305906_RS06480

4. b-galactosidase, EC 3.2.1.23
   Water + Lactose → D-Galactose + D-glucose  (cytosol)
   Genes: SP305906_RS09240 or SP305906_RS05145

5. Galactokinase, EC 2.7.1.6
   ATP + D-Galactose → ADP + D-galactopyranose 1-phosphate + proton  (cytosol)
   Genes: SP305906_RS11455

6. Galactose-1-Phosphate Uridylyltransferase, EC 2.7.7.10, 2.7.7.64
   D-galactopyranose 1-phosphate + proton + UTP ⇌ Diphosphate + UDP-D-galactose(2-)  (cytosol)
   Genes: SP305906_RS11550 or SP305906_RS11460

7. UDPglucose 4-Epimerase, EC 5.1.3.2
   UDPglucose ⇌ UDP-D-galactose(2-)  (cytosol)
   Genes: SP305906_RS03595 or SP305906_RS11555 or SP305906_RS08195

8. UDPglucose-Hexose-1-Phosphate Uridylyltransferase, EC 2.7.7.12
   D-galactopyranose 1-phosphate + UDPglucose ⇌ D-Glucose 1-phosphate + UDP-D-galactose(2-)  (cytosol)

9. UTP-Glucose-1-Phosphate Uridylyltransferase, EC 2.7.7.9
   D-Glucose 1-phosphate + proton + UTP ⇌ Diphosphate + UDPglucose  (cytosol)
   Genes: SP305906_RS11010

10. Tagatose-bisphosphate aldolase, EC 4.1.2.40
   D-Tagatose 1,6-biphosphate ⇌ Dihydroxyacetone phosphate + Glyceraldehyde 3-phosphate  (cytosol)
   Genes: SP305906_RS06470

Subsystem: Galactose metabolism